Valine, leucine and isoleucine degradation in Cellulomonas fimi (strain ATCC 484 / DSM 20113 / JCM 1341 / NBRC 15513 / NCIMB 8980 / NCTC 7547)
Subsystem of Path2Models BMID000000140367, a genome-scale metabolic model of Cellulomonas fimi (strain ATCC 484 / DSM 20113 / JCM 1341 / NBRC 15513 / NCIMB 8980 / NCTC 7547). It holds 18 reactions and 27 genes.
The model assigns no subsystems; reactions are grouped by the KEGG pathway of their KEGG reaction, so a group may be only a fragment of its pathway. Arrows are two-way because the pipeline did not curate directions.

reaction | equation | compartment | EC | gene rule | PMID
succinyl-CoA:acetoacetate CoA-transferase | acetoacetate + succinyl-CoA(5-) <-> acetoacetyl-CoA(4-) + succinate(2-) | intracellular | 2.8.3.5 | Celf_2564 or Celf_2565 or Celf_3004 or Celf_3005 | -
Acetyl-CoA:acetyl-CoA C-acetyltransferase | CoA + acetoacetyl-CoA(4-) <-> 2 acetyl-CoA(4-) | intracellular | 2.3.1.16, 2.3.1.9 | Celf_2566 or Celf_2629 or Celf_3001 or Celf_3194 | -
(S)-3-hydroxy-3-methylglutaryl-CoA acetoacetate-lyase (acetyl-CoA-forming) | acetoacetate + acetyl-CoA(4-) <-> (3S)-3-hydroxy-3-methylglutaryl-CoA(5-) | intracellular | 4.1.3.4 | - | -
(S)-3-Hydroxy-3-methylglutaryl-CoA hydro-lyase (trans-3-methylglutaconyl-CoA-forming) | H2O + 3-methylglutaconyl-CoA <-> (3S)-3-hydroxy-3-methylglutaryl-CoA(5-) | intracellular | 4.2.1.18 | - | -
3-Methylcrotonoyl-CoA:carbon-dioxide ligase (ADP-forming) | H(+) + ADP + phosphate + 3-methylglutaconyl-CoA <-> ATP + 3-methylbut-2-enoyl-CoA + bicarbonate | intracellular | 6.4.1.4 | Celf_2559 | -
Propanoyl-CoA:carbon-dioxide ligase (ADP-forming) | H(+) + (S)-methylmalonyl-CoA(5-) + ADP + phosphate <-> ATP + bicarbonate + propionyl-CoA(4-) | intracellular | 6.4.1.3 | Celf_2840 | -
L-Isoleucine:oxygen oxidoreductase (deaminating) | H2O + L-isoleucine zwitterion + dioxygen <-> NH4(+) + hydrogen peroxide + (S)-3-methyl-2-oxovalerate | intracellular | 1.4.3.2 | Celf_2044 or Celf_2697 | -
L-Isoleucine:2-oxoglutarate aminotransferase | 2-oxoglutarate + L-isoleucine zwitterion <-> (S)-3-methyl-2-oxovalerate + L-glutamate | intracellular | 2.6.1.42, 2.6.1.67 | Celf_2044 or Celf_2697 or MetaCyc_GJFK_2732_MONOMER | -
R07603 | 2 H(+) + (S)-3-methyl-2-oxovalerate + Thiamine diphosphate <-> CO(2) + 2-Methyl-1-hydroxybutyl-TPP | intracellular | 1.2.4.4 | Celf_1371 or Celf_2210 or Celf_2852 | -
R07604 | H(+) + [Dihydrolipoyllysine-residue (2-methylpropanoyl)transferase] S-(2-methylbutanoyl)dihydrolipoyllysine + Thiamine diphosphate <-> 2-Methyl-1-hydroxybutyl-TPP + Enzyme N6-(lipoyl)lysine | intracellular | 1.2.4.4 | Celf_1371 or Celf_2210 or Celf_2852 | -
enzyme N6-(dihydrolipoyl)lysine:NAD+ oxidoreductase | H(+) + NADH(2-) + Enzyme N6-(lipoyl)lysine <-> dihydrolipoylprotein + NAD(+) | intracellular | 1.8.1.4 | Celf_1371 or Celf_2210 or Celf_2852 or Celf_2211 or Celf_2655 or Celf_0252 or Celf_0253 or Celf_0254 or Celf_2263 or Celf_2561 or Celf_2562 or Celf_2563 | -
(S)-2-methylbutanoyl-CoA:enzyme N6-(dihydrolipoyl)lysine S-(2-methylbutanoyl)transferase | dihydrolipoylprotein + 2-methylbutanoyl-CoA <-> CoA + [Dihydrolipoyllysine-residue (2-methylpropanoyl)transferase] S-(2-methylbutanoyl)dihydrolipoyllysine | intracellular | 2.3.1.168 | Celf_1371 or Celf_2210 or Celf_2852 | -
L-leucine:NAD+ oxidoreductase (deaminating) | H(+) + NADH(2-) + NH4(+) + 4-methyl-2-oxopentanoate <-> L-leucine zwitterion + H2O + NAD(+) | intracellular | 1.4.1.9 | Celf_2044 or Celf_2697 | -
L-Leucine:2-oxoglutarate aminotransferase | 4-methyl-2-oxopentanoate + L-glutamate <-> L-leucine zwitterion + 2-oxoglutarate | intracellular | 2.6.1.42, 2.6.1.6, 2.6.1.67 | Celf_2044 or Celf_2697 or MetaCyc_GJFK_2732_MONOMER | -
L-Valine:2-oxoglutarate aminotransferase | 3-methyl-2-oxobutanoate + L-glutamate <-> L-valine zwitterion + 2-oxoglutarate | intracellular | 2.6.1.42, 2.6.1.6 | Celf_2044 or Celf_2697 or Celf_0641 or MetaCyc_GJFK_2732_MONOMER | -
L-3-amino-isobutanoate:2-oxoglutarate aminotransferase | 2-oxoglutarate + (S)-3-aminoisobutyric acid zwitterion <-> L-glutamate + (S)-methylmalonate semialdehyde | intracellular | 2.6.1.22 | MetaCyc_GJFK_1479_MONOMER | -
3-Hydroxy-2-methylpropanoate:NAD+ oxidoreductase | 3-hydroxy-2-isobutyrate + NAD(+) <-> H(+) + NADH(2-) + (S)-methylmalonate semialdehyde | intracellular | 1.1.1.31, 1.1.1.35 | - | -
L-Valine:NAD+ oxidoreductase(deaminating) | H(+) + NADH(2-) + NH4(+) + 3-methyl-2-oxobutanoate <-> L-valine zwitterion + H2O + NAD(+) | intracellular | 1.4.1.23, 1.4.1.9 | Celf_0641 or Celf_2044 or Celf_2697 | -

Genes: Celf_1371, Celf_2210, Celf_2852, Celf_2211, Celf_2655, Celf_0252, Celf_0253, Celf_0254, Celf_2263, Celf_2561, Celf_2562, Celf_2563, Celf_2566, Celf_2629, Celf_3001, Celf_3194, Celf_2564, Celf_2565, Celf_3004, Celf_3005, Celf_2559, Celf_2044, Celf_2697, Celf_0641, MetaCyc_GJFK_2732_MONOMER, Celf_2840, MetaCyc_GJFK_1479_MONOMER